Transport, Inner Membrane in an organism or community that the file does not name (part 1 of 2)
Subsystem of SRR9274990.asm1 (Gibbons-Lab/2021_microbiome_course_data), a genome-scale metabolic model of an organism or community that the file does not name. It holds 187 reactions and 93 genes.
The model file names no subsystems; reactions are grouped by the subsystem or pathway that their identifiers have in BiGG, VMH, KEGG or MetaCyc, so a group may be only a fragment of its pathway.

reaction | equation | compartment | EC | gene rule | PMID
12DGR140tipp: 1,2 diacylglycerol transport via flipping (periplasm to cytoplasm, n-C14:0) | 1,2-Diacyl-sn-glycerol (ditetradecanoyl, n-C14:0) [periplasm] -> 1,2-Diacyl-sn-glycerol (ditetradecanoyl, n-C14:0) [cytosol] | several | - | - | -
12DGR141tipp: 1,2 diacylglycerol transport via flipping (periplasm to cytoplasm, n-C14:1) | 1,2-Diacyl-sn-glycerol (ditetradec-7-enoyl, n-C14:1) [periplasm] -> 1,2-Diacyl-sn-glycerol (ditetradec-7-enoyl, n-C14:1) [cytosol] | several | - | - | -
12DGR160tipp: 1,2 diacylglycerol transport via flipping (periplasm to cytoplasm, n-C16:0) | 1,2-Diacyl-sn-glycerol (dihexadecanoyl, n-C16:0) [periplasm] -> 1,2-Diacyl-sn-glycerol (dihexadecanoyl, n-C16:0) [cytosol] | several | - | - | -
12DGR161tipp: 1,2 diacylglycerol transport via flipping (periplasm to cytoplasm, n-C16:1) | 1,2-Diacyl-sn-glycerol (dihexadec-9-enoyl, n-C16:1) [periplasm] -> 1,2-Diacyl-sn-glycerol (dihexadec-9-enoyl, n-C16:1) [cytosol] | several | - | - | -
12DGR180tipp: 1,2 diacylglycerol transport via flipping (periplasm to cytoplasm, n-C18:0) | 1,2-Diacyl-sn-glycerol (dioctadecanoyl, n-C18:0) [periplasm] -> 1,2-Diacyl-sn-glycerol (dioctadecanoyl, n-C18:0) [cytosol] | several | - | - | -
12DGR181tipp: 1,2 diacylglycerol transport via flipping (periplasm to cytoplasm, n-C18:1) | 1,2-Diacyl-sn-glycerol (dioctadec-11-enoyl, n-C18:1) [periplasm] -> 1,2-Diacyl-sn-glycerol (dioctadec-11-enoyl, n-C18:1) [cytosol] | several | - | - | -
25DKGLCNt2rpp: 2 5 diketo D gluconate transport via proton symport  reversible  periplasm | 2,5-diketo-D-gluconate [periplasm] + H+ [periplasm] -> 2,5-diketo-D-gluconate [cytosol] + H+ [cytosol] | several | - | - | -
2AGPE120tipp: 2-Acyl-sn-glycero-3-phosphoethanolamine (n-C12:0) transporter via facilitated diffusion (periplasm) | 2-Acyl-sn-glycero-3-phosphoethanolamine (n-C12:0) [periplasm] -> 2-Acyl-sn-glycero-3-phosphoethanolamine (n-C12:0) [cytosol] | several | - | - | -
2AGPE140tipp: 2-Acyl-sn-glycero-3-phosphoethanolamine (n-C14:0) transporter via facilitated diffusion (periplasm) | 2-Acyl-sn-glycero-3-phosphoethanolamine (n-C14:0) [periplasm] -> 2-Acyl-sn-glycero-3-phosphoethanolamine (n-C14:0) [cytosol] | several | - | - | -
2AGPE141tipp: 2-Acyl-sn-glycero-3-phosphoethanolamine (n-C14:1) transporter via facilitated diffusion (periplasm) | 2-Acyl-sn-glycero-3-phosphoethanolamine (n-C14:1) [periplasm] -> 2-Acyl-sn-glycero-3-phosphoethanolamine (n-C14:1) [cytosol] | several | - | - | -
2AGPE160tipp: 2-Acyl-sn-glycero-3-phosphoethanolamine (n-C16:0) transporter via facilitated diffusion (periplasm) | 2-Acyl-sn-glycero-3-phosphoethanolamine (n-C16:0) [periplasm] -> 2-Acyl-sn-glycero-3-phosphoethanolamine (n-C16:0) [cytosol] | several | - | - | -
2AGPE161tipp: 2-Acyl-sn-glycero-3-phosphoethanolamine (n-C16:1) transporter via facilitated diffusion (periplasm) | 2-Acyl-sn-glycero-3-phosphoethanolamine (n-C16:1) [periplasm] -> 2-Acyl-sn-glycero-3-phosphoethanolamine (n-C16:1) [cytosol] | several | - | - | -
2AGPE180tipp: 2-Acyl-sn-glycero-3-phosphoethanolamine (n-C18:0) transporter via facilitated diffusion (periplasm) | 2-Acyl-sn-glycero-3-phosphoethanolamine (n-C18:0) [periplasm] -> 2-Acyl-sn-glycero-3-phosphoethanolamine (n-C18:0) [cytosol] | several | - | - | -
2AGPE181tipp: 2-Acyl-sn-glycero-3-phosphoethanolamine (n-C18:1) transporter via facilitated diffusion (periplasm) | 2-Acyl-sn-glycero-3-phosphoethanolamine (n-C18:1) [periplasm] -> 2-Acyl-sn-glycero-3-phosphoethanolamine (n-C18:1) [cytosol] | several | - | - | -
2AGPG120tipp: 2-Acyl-sn-glycero-3-phosphoglycerol (n-C12:0) transporter via facilitated diffusion (periplasm) | 2-Acyl-sn-glycero-3-phosphoglycerol (n-C12:0) [periplasm] -> 2-Acyl-sn-glycero-3-phosphoglycerol (n-C12:0) [cytosol] | several | - | - | -
2AGPG140tipp: 2-Acyl-sn-glycero-3-phosphoglycerol (n-C14:0) transporter via facilitated diffusion (periplasm) | 2-Acyl-sn-glycero-3-phosphoglycerol (n-C14:0) [periplasm] -> 2-Acyl-sn-glycero-3-phosphoglycerol (n-C14:0) [cytosol] | several | - | - | -
2AGPG141tipp: 2-Acyl-sn-glycero-3-phosphoglycerol (n-C14:1) transporter via facilitated diffusion (periplasm) | 2-Acyl-sn-glycero-3-phosphoglycerol (n-C14:1) [periplasm] -> 2-Acyl-sn-glycero-3-phosphoglycerol (n-C14:1) [cytosol] | several | - | - | -
2AGPG160tipp: 2-Acyl-sn-glycero-3-phosphoglycerol (n-C16:0) transporter via facilitated diffusion (periplasm) | 2-Acyl-sn-glycero-3-phosphoglycerol (n-C16:0) [periplasm] -> 2-Acyl-sn-glycero-3-phosphoglycerol (n-C16:0) [cytosol] | several | - | - | -
2AGPG161tipp: 2-Acyl-sn-glycero-3-phosphoglycerol (n-C16:1) transporter via facilitated diffusion (periplasm) | 2-Acyl-sn-glycero-3-phosphoglycerol (n-C16:1) [periplasm] -> 2-Acyl-sn-glycero-3-phosphoglycerol (n-C16:1) [cytosol] | several | - | - | -
2AGPG180tipp: 2-Acyl-sn-glycero-3-phosphoglycerol (n-C18:0) transporter via facilitated diffusion (periplasm) | 2-Acyl-sn-glycero-3-phosphoglycerol (n-C18:0) [periplasm] -> 2-Acyl-sn-glycero-3-phosphoglycerol (n-C18:0) [cytosol] | several | - | - | -
2AGPG181tipp: 2-Acyl-sn-glycero-3-phosphoglycerol (n-C18:1) transporter via facilitated diffusion (periplasm) | 2-Acyl-sn-glycero-3-phosphoglycerol (n-C18:1) [periplasm] -> 2-Acyl-sn-glycero-3-phosphoglycerol (n-C18:1) [cytosol] | several | - | - | -
ABUTt2pp: 4-aminobutyrate transport in via proton symport (periplasm) | 4-Aminobutanoate [periplasm] + H+ [periplasm] -> 4-Aminobutanoate [cytosol] + H+ [cytosol] | several | - | k141_20_41 | -
ACGAptspp: N-Acetyl-D-glucosamine transport via PEP:Pyr PTS  (periplasm) | N-Acetyl-D-glucosamine [periplasm] + Phosphoenolpyruvate [cytosol] -> N-Acetyl-D-glucosamine 6-phosphate [cytosol] + Pyruvate [cytosol] | several | - | k141_11_72 or k141_19_49 or (k141_11_72 and k141_19_49) | -
ADEt2rpp: Adenine transport via proton symport (reversible) (periplasm) | Adenine [periplasm] + H+ [periplasm] -> Adenine [cytosol] + H+ [cytosol] | several | - | k141_36_80 or k141_41_81 | -
AEPabcpp: AEP transport via ABC system periplasm | 2-Aminoethylphosphonate [periplasm] + ATP [cytosol] + H2O [cytosol] -> 2-Aminoethylphosphonate [cytosol] + ADP [cytosol] + H+ [cytosol] + Phosphate [cytosol] | several | - | k141_19_100 or k141_23_23 | -
AKGt2rpp: 2-oxoglutarate reversible transport via symport (periplasm) | 2-Oxoglutarate [periplasm] + H+ [periplasm] -> 2-Oxoglutarate [cytosol] + H+ [cytosol] | several | - | k141_46_75 | -
ALAALAabcpp: D-alanyl-D-alanine (DalaDala) transport via ABC system (periplasm) | D-Alanyl-D-alanine [periplasm] + ATP [cytosol] + H2O [cytosol] -> ADP [cytosol] + D-Alanyl-D-alanine [cytosol] + H+ [cytosol] + Phosphate [cytosol] | several | - | (k141_28_16 and k141_28_17) or (k141_24_102 and k141_28_16 and k141_28_17) or (k141_24_100 and k141_24_102 and k141_24_60 and k141_24_61) or (k141_24_102 and k141_24_60 and k141_24_61 and k141_28_17) or (k141_24_102 and k141_24_61 and k141_28_18 and k141_36_85) or (k141_24_100 and k141_24_102 and k141_24_60 and k141_24_61 and k141_24_63) or (k141_24_102 and k141_24_61 and k141_28_14 and k141_28_18 and k141_36_85) | -
ARBTptspp: Arbutin transport via PEP:Pyr PTS (periplasm) | Arbutin [periplasm] + Phosphoenolpyruvate [cytosol] -> Arbutin 6-phosphate [cytosol] + Pyruvate [cytosol] | several | - | k141_19_49 or (k141_11_72 and k141_19_49) | -
ASNt2rpp: L-asparagine reversible transport via proton symport (periplasm) | L-Asparagine [periplasm] + H+ [periplasm] -> L-Asparagine [cytosol] + H+ [cytosol] | several | - | k141_6_39 | -
ASPabcpp: L-aspartate transport via ABC system (periplasm) | L-Aspartate [periplasm] + ATP [cytosol] + H2O [cytosol] -> ADP [cytosol] + L-Aspartate [cytosol] + H+ [cytosol] + Phosphate [cytosol] | several | 3.6.3.21 | (k141_28_57 and k141_46_82) or (k141_46_82 and k141_46_84) or (k141_12_33 and k141_46_82 and k141_46_84) or (k141_28_57 and k141_46_82 and k141_46_84) | -
ASPtpp: L-aspartate uptake via facillitated diffusion | L-Aspartate [periplasm] <-> L-Aspartate [cytosol] | several | - | - | -
BALAt2pp: Beta-alanine transport in via proton symport (periplasm) | Beta-Alanine [periplasm] + H+ [periplasm] -> Beta-Alanine [cytosol] + H+ [cytosol] | several | - | k141_13_36 or k141_20_41 | -
CA2abcpp: Calcium transport via ABC system (periplasm) | ATP [cytosol] + Calcium [periplasm] + H2O [cytosol] -> ADP [cytosol] + Calcium [cytosol] + H+ [cytosol] + Phosphate [cytosol] | several | 3.6.3.8 | k141_14_1 or k141_24_54 | -
CADVtpp: Lysine/Cadaverine antiporter (periplasm) | 1,5-Diaminopentane [cytosol] + H+ [periplasm] + L-Lysine [periplasm] -> 1,5-Diaminopentane [periplasm] + H+ [cytosol] + L-Lysine [cytosol] | several | - | - | -
CELBpts: Cellobiose transport via PEPPyr PTS | Cellobiose [extracellular space] + Phosphoenolpyruvate [cytosol] -> 6-Phospho-beta-D-glucosyl-(1,4)-D-glucose [cytosol] + Pyruvate [cytosol] | several | - | k141_19_49 or (k141_11_72 and k141_19_49) | -
CGLYabcpp: L-Cysteinylglycine (Cys-Gly) transport via ABC system (periplasm) | ATP [cytosol] + Cys Gly [periplasm] + H2O [cytosol] -> ADP [cytosol] + Cys Gly [cytosol] + H+ [cytosol] + Phosphate [cytosol] | several | - | (k141_24_100 and k141_24_102 and k141_24_60 and k141_24_61) or (k141_24_102 and k141_24_60 and k141_24_61 and k141_28_17) or (k141_24_102 and k141_24_61 and k141_28_18 and k141_36_85) or (k141_24_100 and k141_24_102 and k141_24_60 and k141_24_61 and k141_24_63) or (k141_24_102 and k141_24_61 and k141_28_14 and k141_28_18 and k141_36_85) | -
CHLabcpp: Choline transport via ABC system (periplasm) | ATP [cytosol] + Choline [periplasm] + H2O [cytosol] -> ADP [cytosol] + Choline [cytosol] + H+ [cytosol] + Phosphate [cytosol] | several | - | k141_33_32 | -
CITt_kt: Citrate proton symport periplasm | Citrate [periplasm] + H+ [periplasm] -> Citrate [cytosol] + H+ [cytosol] | several | - | k141_46_75 or k141_59_59 | -
CO2tpp: CO2 transporter via diffusion (periplasm) | CO2 [periplasm] <-> CO2 [cytosol] | several | - | none (spontaneous) | -
CREATtpp: Creatine transport via proton symport  reversible  periplasm | Creatine cytosol [periplasm] + H+ [periplasm] -> Creatine cytosol [cytosol] + H+ [cytosol] | several | - | k141_46_75 | -
CTBTabcpp: Crotonobetaine transport via ABC system (periplasm) | ATP [cytosol] + Crotonobetaine [periplasm] + H2O [cytosol] -> ADP [cytosol] + Crotonobetaine [cytosol] + H+ [cytosol] + Phosphate [cytosol] | several | - | k141_4_8 | -
CTBTt2rpp: Cronobetaine outward transport (H+ antiport) | Crotonobetaine [periplasm] + H+ [periplasm] <-> Crotonobetaine [cytosol] + H+ [cytosol] | several | - | k141_46_75 | -
CUabcpp: Copper transport via ABC system (periplasm) | ATP [cytosol] + Copper [periplasm] + H2O [cytosol] -> ADP [cytosol] + Copper [cytosol] + H+ [cytosol] + Phosphate [cytosol] | several | 3.6.3.4 | k141_19_51 or (k141_28_177 and k141_28_178) | -
Cotpp: Co transport via diffusion (periplasm to cytosol) | Carbon monoxide [periplasm] <-> Carbon monoxide [cytosol] | several | - | none (spontaneous) | -
DALAabcpp: D-alanine transport via ABC peptide transporter | D-Alanine [periplasm] + ATP [cytosol] + H2O [cytosol] -> ADP [cytosol] + D-Alanine [cytosol] + H+ [cytosol] + Phosphate [cytosol] | several | - | k141_31_44 and k141_31_45 and k141_31_46 and k141_31_47 | -
DALAt2pp: D-alanine transport in via proton symport (periplasm) | D-Alanine [periplasm] + H+ [periplasm] -> D-Alanine [cytosol] + H+ [cytosol] | several | - | k141_13_36 | -
DSERt2pp: D-serine transport in via proton symport (periplasm) | H+ [periplasm] + D-Serine [periplasm] -> H+ [cytosol] + D-Serine [cytosol] | several | - | k141_13_36 | -
DXYLUDtpp: 1-deoxy-d-xyluose transport | 1-deoxy-D-xylulose [periplasm] + H+ [periplasm] -> 1-deoxy-D-xylulose [cytosol] + H+ [cytosol] | several | - | - | -
ETHAt2pp: Ethanolamine transport in via proton symport | Ethanolamine [periplasm] + H+ [periplasm] -> Ethanolamine [cytosol] + H+ [cytosol] | several | - | k141_28_25 | -
FALDtpp: Formaldehyde transport via diffusion (periplasm) | Formaldehyde [periplasm] <-> Formaldehyde [cytosol] | several | - | none (spontaneous) | -
FEENTER2tpp: Enterochelin transport2 via ABC system periplasm | ATP [cytosol] + Enterochelin [cytosol] + H2O [cytosol] -> ADP [cytosol] + Enterochelin [periplasm] + H+ [cytosol] + Phosphate [cytosol] | several | - | k141_13_16 | -
FRUpts2pp: Fructose transport via PEP:Pyr PTS (f6p generating) (periplasm) | D-Fructose [periplasm] + Phosphoenolpyruvate [cytosol] -> D-Fructose 6-phosphate [cytosol] + Pyruvate [cytosol] | several | - | k141_19_49 | -
FRUptspp: D-fructose transport via PEP:Pyr PTS (periplasm) | D-Fructose [periplasm] + Phosphoenolpyruvate [cytosol] -> D-Fructose 1-phosphate [cytosol] + Pyruvate [cytosol] | several | - | k141_19_49 | -
G3PEabcpp: Sn-glycerol-3-phosphoethanolamine transport via ABC system (periplasm) | ATP [cytosol] + Sn-Glycero-3-phosphoethanolamine [periplasm] + H2O [cytosol] -> ADP [cytosol] + Sn-Glycero-3-phosphoethanolamine [cytosol] + H+ [cytosol] + Phosphate [cytosol] | several | - | (k141_11_65 and k141_14_6) or (k141_14_6 and k141_24_119) or (k141_10_11 and k141_14_6 and k141_28_6) | -
G3PGabcpp: Sn-glycerol-3-phosphoglycerol transport via ABC system (periplasm) | ATP [cytosol] + Glycerophosphoglycerol [periplasm] + H2O [cytosol] -> ADP [cytosol] + Glycerophosphoglycerol [cytosol] + H+ [cytosol] + Phosphate [cytosol] | several | - | (k141_11_65 and k141_14_6) or (k141_14_6 and k141_24_119) or (k141_10_11 and k141_14_6 and k141_28_6) | -
GALabcpp: D-galactose transport via ABC system (periplasm) | ATP [cytosol] + D-Galactose [periplasm] + H2O [cytosol] -> ADP [cytosol] + D-Galactose [cytosol] + H+ [cytosol] + Phosphate [cytosol] | several | 3.6.3.17 | k141_46_96 or (k141_11_10 and k141_11_11) or (k141_11_11 and k141_46_96) or (k141_46_94 and k141_46_96 and k141_46_97) or (k141_46_94 and k141_46_95 and k141_46_96 and k141_46_97) | -
GALt2pp: D-galactose transport in via proton symport (periplasm) | D-Galactose [periplasm] + H+ [periplasm] -> D-Galactose [cytosol] + H+ [cytosol] | several | - | k141_11_73 | -
GLCabcpp: D-glucose transport via ABC system (periplasm) | ATP [cytosol] + D-Glucose [periplasm] + H2O [cytosol] -> ADP [cytosol] + D-Glucose [cytosol] + H+ [cytosol] + Phosphate [cytosol] | several | 3.6.3.17 | k141_46_96 or (k141_11_10 and k141_11_11) or (k141_11_11 and k141_46_96) or (k141_14_6 and k141_19_37) | -
GLCptspp: D-glucose transport via PEP:Pyr PTS (periplasm) | D-Glucose [periplasm] + Phosphoenolpyruvate [cytosol] -> D-Glucose 6-phosphate [cytosol] + Pyruvate [cytosol] | several | - | k141_19_49 | -
GLCt2pp: D-glucose transport in via proton symport (periplasm) | D-Glucose [periplasm] + H+ [periplasm] -> D-Glucose [cytosol] + H+ [cytosol] | several | - | k141_11_73 | -
GLUTARt2rpp: Glutarate reversible transport via symport  periplasm | Glutarate [periplasm] + H+ [periplasm] -> Glutarate [cytosol] + H+ [cytosol] | several | - | k141_46_75 | -
GLUabcpp: L-glutamate transport via ABC system (periplasm) | ATP [cytosol] + L-Glutamate [periplasm] + H2O [cytosol] -> ADP [cytosol] + L-Glutamate [cytosol] + H+ [cytosol] + Phosphate [cytosol] | several | 3.6.3.21 | (k141_28_57 and k141_46_82) or (k141_46_82 and k141_46_84) or (k141_12_33 and k141_46_82 and k141_46_84) or (k141_28_57 and k141_46_82 and k141_46_84) | -
GLYC3Pabcpp: Sn-Glycerol 3-phosphate transport via ABC system (periplasm) | ATP [cytosol] + Glycerol 3-phosphate [periplasm] + H2O [cytosol] -> ADP [cytosol] + Glycerol 3-phosphate [cytosol] + H+ [cytosol] + Phosphate [cytosol] | several | 3.6.3.20 | (k141_11_65 and k141_14_6) or (k141_14_6 and k141_24_119) or (k141_10_11 and k141_14_6 and k141_28_6) | -
GLYCtpp: Glycerol transport via channel (periplasm) | Glycerol [cytosol] <-> Glycerol [periplasm] | several | - | k141_19_50 (can also be spontaneous) | -
GUAt2pp: Guanine transport in via proton symport (periplasm) | Guanine [periplasm] + H+ [periplasm] -> Guanine [cytosol] + H+ [cytosol] | several | - | k141_36_80 or k141_41_81 | -
GUAtpp: Guanine transport via diffusion (periplasm) | Guanine [periplasm] <-> Guanine [cytosol] | several | - | k141_41_81 or k141_59_43 | -
H2Otpp: H2O transport via diffusion (periplasm) | H2O [periplasm] <-> H2O [cytosol] | several | - | k141_19_50 or k141_20_17 (can also be spontaneous) | -
H2tpp: Hydrogen transport diffusion (periplasm) | Hydrogen [periplasm] <-> Hydrogen [cytosol] | several | - | none (spontaneous) | -
HG2tppi: Mercury  Hg2  transport via diffusion  periplasm to cytoplasm | Mercury charged 2 [periplasm] -> Mercury charged 2 [cytosol] | several | - | - | -
HISabcpp: L-histidine transport via ABC system (periplasm) | ATP [cytosol] + H2O [cytosol] + L-Histidine [periplasm] -> ADP [cytosol] + H+ [cytosol] + L-Histidine [cytosol] + Phosphate [cytosol] | several | 3.6.3.21 | k141_28_57 or (k141_28_57 and k141_56_3) or (k141_12_33 and k141_46_82 and k141_46_84) or (k141_28_57 and k141_46_83 and k141_56_3) or (k141_31_44 and k141_31_45 and k141_31_46 and k141_31_47) | -
HISt2rpp: L-histidine reversible transport via proton symport (periplasm) | H+ [periplasm] + L-Histidine [periplasm] -> H+ [cytosol] + L-Histidine [cytosol] | several | - | k141_13_40 | -
HOMt2pp: L-homoserineserine efflux via proton symport | H+ [periplasm] + L-Homoserine [cytosol] -> H+ [cytosol] + L-Homoserine [periplasm] | several | - | k141_41_61 | -
HXANt2pp: Hypoxanthine transport in via proton symport (periplasm) | H+ [periplasm] + Hypoxanthine [periplasm] -> H+ [cytosol] + Hypoxanthine [cytosol] | several | - | k141_41_81 | -
HYXNtpp: Hypoxanthine transport (periplasm) | Hypoxanthine [periplasm] <-> Hypoxanthine [cytosol] | several | - | k141_41_81 | -
LYSabcpp: L-lysine transport via ABC system (periplasm) | ATP [cytosol] + H2O [cytosol] + L-Lysine [periplasm] -> ADP [cytosol] + H+ [cytosol] + L-Lysine [cytosol] + Phosphate [cytosol] | several | 3.6.3.21 | k141_28_57 or (k141_12_32 and k141_46_82) or (k141_12_32 and k141_56_3) or (k141_28_57 and k141_56_3) or (k141_28_57 and k141_56_3 and k141_56_4) or (k141_12_32 and k141_12_35 and k141_46_85 and k141_56_3) | -
LYSt2pp: L-lysine transport in via proton symport (periplasm) | H+ [periplasm] + L-Lysine [periplasm] -> H+ [cytosol] + L-Lysine [cytosol] | several | - | k141_6_39 | -
MALTHXabcpp: Maltohexaose transport via ABC system (periplasm) | ATP [cytosol] + H2O [cytosol] + Maltohexaose [periplasm] -> ADP [cytosol] + H+ [cytosol] + Maltohexaose [cytosol] + Phosphate [cytosol] | several | - | (k141_14_6 and k141_31_63) or (k141_14_6 and k141_4_8) | -
MALTabcpp: Maltose transport via ABC system (periplasm) | ATP [cytosol] + H2O [cytosol] + Maltose [periplasm] -> ADP [cytosol] + H+ [cytosol] + Maltose [cytosol] + Phosphate [cytosol] | several | 3.6.3.19 | (k141_14_6 and k141_31_63) or (k141_14_6 and k141_4_8) | -
MALTptspp: Maltose transport via PEP:Pyr PTS (periplasm) | Maltose [periplasm] + Phosphoenolpyruvate [cytosol] -> Maltose 6'-phosphate [cytosol] + Pyruvate [cytosol] | several | - | k141_19_49 | -
MELIBt2pp: Melibiose transport in via symport (periplasm) | H+ [periplasm] + Melibiose [periplasm] -> H+ [cytosol] + Melibiose [cytosol] | several | - | k141_12_62 | -
MEOHtrpp: Methanol reversible transport via diffusion (periplasm) | Methanol [periplasm] <-> Methanol [cytosol] | several | - | none (spontaneous) | -
METDabcpp: D-methionine transport via ABC system (periplasm) | ATP [cytosol] + H2O [cytosol] + D-Methionine [periplasm] -> ADP [cytosol] + H+ [cytosol] + D-Methionine [cytosol] + Phosphate [cytosol] | several | - | k141_36_8 or (k141_36_8 and k141_36_9) | -
MMETt2pp: S-methylmethionine permease (periplasm) | H+ [periplasm] + S-Methyl-L-methionine [periplasm] -> H+ [cytosol] + S-Methyl-L-methionine [cytosol] | several | - | k141_6_39 | -
NH4t4pp: Ammonium transport out via K+ antiport (periplasm) | Potassium [cytosol] + Ammonium [periplasm] -> Potassium [periplasm] + Ammonium [cytosol] | several | - | k141_19_25 | -
PA120abcpp: Phosphatidate transport via ABC system (n-C12:0, periplasm) | ATP [cytosol] + H2O [cytosol] + 1,2-didodecanoyl-sn-glycerol 3-phosphate [cytosol] -> ADP [cytosol] + H+ [cytosol] + 1,2-didodecanoyl-sn-glycerol 3-phosphate [periplasm] + Phosphate [cytosol] | several | - | k141_13_15 | -
PA140abcpp: Phosphatidate transport via ABC system (n-C14:0, periplasm) | ATP [cytosol] + H2O [cytosol] + 1,2-ditetradecanoyl-sn-glycerol 3-phosphate [cytosol] -> ADP [cytosol] + H+ [cytosol] + 1,2-ditetradecanoyl-sn-glycerol 3-phosphate [periplasm] + Phosphate [cytosol] | several | - | k141_13_15 | -
PA141abcpp: Phosphatidate transport via ABC system (n-C14:1, periplasm) | ATP [cytosol] + H2O [cytosol] + 1,2-ditetradec-7-enoyl-sn-glycerol 3-phosphate [cytosol] -> ADP [cytosol] + H+ [cytosol] + 1,2-ditetradec-7-enoyl-sn-glycerol 3-phosphate [periplasm] + Phosphate [cytosol] | several | - | k141_13_15 | -
PA160abcpp: Phosphatidate transport via ABC system (n-C16:0, periplasm) | ATP [cytosol] + H2O [cytosol] + 1,2-dihexadecanoyl-sn-glycerol 3-phosphate [cytosol] -> ADP [cytosol] + H+ [cytosol] + 1,2-dihexadecanoyl-sn-glycerol 3-phosphate [periplasm] + Phosphate [cytosol] | several | - | k141_13_15 | -
PA161abcpp: Phosphatidate transport via ABC system (n-C16:1, periplasm) | ATP [cytosol] + H2O [cytosol] + 1,2-dihexadec-9-enoyl-sn-glycerol 3-phosphate [cytosol] -> ADP [cytosol] + H+ [cytosol] + 1,2-dihexadec-9-enoyl-sn-glycerol 3-phosphate [periplasm] + Phosphate [cytosol] | several | - | k141_13_15 | -
PA180abcpp: Phosphatidate transport via ABC system (n-C18:0, periplasm) | ATP [cytosol] + H2O [cytosol] + 1,2-dioctadecanoyl-sn-glycerol 3-phosphate [cytosol] -> ADP [cytosol] + H+ [cytosol] + 1,2-dioctadecanoyl-sn-glycerol 3-phosphate [periplasm] + Phosphate [cytosol] | several | - | k141_13_15 | -
PA181abcpp: Phosphatidate transport via ABC system (n-C18:1, periplasm) | ATP [cytosol] + H2O [cytosol] + 1,2-dioctadec-11-enoyl-sn-glycerol 3-phosphate [cytosol] -> ADP [cytosol] + H+ [cytosol] + 1,2-dioctadec-11-enoyl-sn-glycerol 3-phosphate [periplasm] + Phosphate [cytosol] | several | - | k141_13_15 | -
PE120abcpp: Phosphatidylethanolamine transport via ABC system (n-C12:0, periplasm) | ATP [cytosol] + H2O [cytosol] + Phosphatidylethanolamine (didodecanoyl, n-C12:0) [cytosol] -> ADP [cytosol] + H+ [cytosol] + Phosphatidylethanolamine (didodecanoyl, n-C12:0) [periplasm] + Phosphate [cytosol] | several | - | k141_13_15 | -
PE140abcpp: Phosphatidylethanolamine transport via ABC system (n-C14:0, periplasm) | ATP [cytosol] + H2O [cytosol] + Phosphatidylethanolamine (ditetradecanoyl, n-C14:0) [cytosol] -> ADP [cytosol] + H+ [cytosol] + Phosphatidylethanolamine (ditetradecanoyl, n-C14:0) [periplasm] + Phosphate [cytosol] | several | - | k141_13_15 | -